Aminobenzoate degradation in an organism or community that the file does not name
Subsystem of 1496.17319.PATRIC.KEGGprot.bhi (csbl/cdifficile_diet_interactions), a genome-scale metabolic model of an organism or community that the file does not name. It holds 5 reactions and 9 genes.
The model file names no subsystems; reactions are grouped by the subsystem or pathway that their identifiers have in BiGG, VMH, KEGG or MetaCyc, so a group may be only a fragment of its pathway.
Identifiers like vei:Veis_0353 are KEGG genes, often of other species, which seem to stand in for this genome's matching genes.

- Benzamide + H2O => NH3 + Benzoate in the cytosol. Acylamide aminohydrolase (EC 3.5.1.4), encoded by vei:Veis_0353 or lagg:B0E33_10030 or fbt:D770_25305.
- Cyanobenzene + 2 H2O <=> NH3 + Benzoate in the cytosol. Nitrile aminohydrolase (EC 3.5.5.1), encoded by cdf:CD630_28420 or lrs:PX52LOC_04805.
- 3-Hydroxy-5-oxohexanoate + Acetyl-CoA <=> 3-Hydroxy-5-oxohexanoyl-CoA + Acetate in the cytosol. 3-hydroxy-5-oxohexanoyl-CoA:acetate CoA-transferase (EC 2.8.3.-, 2.8.3.8), encoded by cdf:CD630_26780 or cdc:CD196_2518.
- Vanillin + H2O + NAD <=> Vanillate + NADH + 2 H+ in the cytosol. vanillin:NAD oxidoreductase (EC 1.2.1.67), encoded by phr:C6569_00880.
- 4-Hydroxybenzoate + H+ => Phenol + CO2 in the cytosol. 4-Hydroxybenzoate Carboxy-Lyase (Phenol-Forming) (EC 4.1.1.61), encoded by din:Selin_2041.